Purine metabolism in Helicobacter pylori Rif2
Subsystem of Path2Models BMID000000142817, a genome-scale metabolic model of Helicobacter pylori Rif2. It holds 58 reactions and 36 genes.
The model assigns no subsystems; reactions are grouped by the KEGG pathway of their KEGG reaction, so a group may be only a fragment of its pathway. Arrows are two-way because the pipeline did not curate directions.

reaction | equation | compartment | EC | gene rule | PMID
ATP:D-ribose-5-phosphate diphosphotransferase | H(+) + AMP + 5-phosphoribosyl diphosphate <=> ATP + D-ribose 5-phosphate | intracellular | 2.7.6.1 | C730_03825 | -
D-Ribose 1,5-phosphomutase | alpha-D-ribose 1-phosphate(2-) <=> D-ribose 5-phosphate | intracellular | 5.4.2.2, 5.4.2.7 | C730_06100 or C730_06600 | -
5-Phospho-D-ribosylamine:glycine ligase (ADP-forming) | H(+) + N(1)-(5-phospho-D-ribosyl)glycinamide(1-) + ADP + phosphate <=> glycine + ATP + 5-phosphonato-D-ribosylaminium(1-) | intracellular | 6.3.4.13 | C730_06305 | -
1-(5'-Phosphoribosyl)-5-amino-4-(N-succinocarboxamide)-imidazole AMP-lyase | (2S)-2-[5-amino-1-(5-O-phosphonato-beta-D-ribosyl)imidazole-4-carboxamido]succinate <=> 5-amino-1-(5-phospho-D-ribosyl)imidazole-4-carboxamide(2-) + fumarate(2-) | intracellular | 4.3.2.2 | C730_05735 | -
1-(5'-Phosphoribosyl)-5-amino-4-imidazolecarboxamide:pyrophosphate phosphoribosyltransferase | 5-phosphoribosyl diphosphate + 5-amino-4-imidazolecarboxyamide <=> diphosphate(3-) + 5-amino-1-(5-phospho-D-ribosyl)imidazole-4-carboxamide(2-) | intracellular | 2.4.2.7 | C730_02955 | -
ATP:polynucleotide adenylyltransferase | ATP + A 3'-phosphopolynucleotide <=> diphosphate(3-) + A 3'-phosphopolynucleotide | intracellular | 2.7.7.19, 2.7.7.48, 2.7.7.6 | C730_03995 or C730_06200 or C730_06690 | -
polyribonucleotide:phosphate adenylyltransferase | A 3'-phosphopolynucleotide + phosphate <=> A 3'-phosphopolynucleotide + ADP | intracellular | 2.7.7.8 | C730_06285 | -
polyribonucleotide:phosphate guanylyltransferase | A 3'-phosphopolynucleotide + phosphate <=> GDP(2-) + A 3'-phosphopolynucleotide | intracellular | 2.7.7.8 | C730_06285 | -
GTP:RNA guanylyltransferase (DNA-directed) | A 3'-phosphopolynucleotide + GTP <=> diphosphate(3-) + A 3'-phosphopolynucleotide | intracellular | 2.7.7.48, 2.7.7.6 | C730_03995 or C730_06200 or C730_06690 | -
Deoxyadenosine 5'-triphosphate:DNA deoxynucleotidyltransferase (DNA-directed) | diphosphate(3-) + DNA <=> dATP + DNA | intracellular | 2.7.7.7 | C730_02570 or C730_03700 or C730_05290 or C730_06365 or C730_06455 or C730_07170 or C730_07565 or C730_07615 | -
ATP:dADP phosphotransferase | ATP + dADP <=> dATP + ADP | intracellular | 2.7.4.6 | C730_00985 | -
dATP:pyruvate 2-O-phosphotransferase | pyruvate + dATP <=> H(+) + dADP + phosphoenolpyruvate | intracellular | 2.7.1.40 | C730_00985 | -
2'-Deoxyadenosine 5'-diphosphate:oxidized-thioredoxin 2'-oxidoreductase | thioredoxin + ADP <=> thioredoxin disulfide + H2O + dADP | intracellular | 1.17.4.1 | C730_01845 or C730_03510 | -
ATP:dAMP phosphotransferase | dADP + ADP <=> ATP + dAMP | intracellular | 2.7.4.11, 2.7.4.3 | C730_03200 | -
2'-Deoxyadenosine 5'-monophosphate phosphohydrolase | H2O + dAMP <=> 2'-deoxyadenosine + phosphate | intracellular | 3.1.3.5 | C730_04790 | -
Deoxyadenosine:orthophosphate ribosyltransferase | adenine + 2-deoxy-alpha-D-ribose 1-phosphate(2-) <=> 2'-deoxyadenosine + phosphate | intracellular | 2.4.2.1, 2.4.2.4 | C730_06095 | -
ATP:deoxyadenosine 5'-phosphotransferase | H(+) + dAMP + ADP <=> ATP + 2'-deoxyadenosine | intracellular | 2.7.1.74, 2.7.1.76 | C730_04790 | -
2'-Deoxyguanosine 5'-diphosphate:oxidized-thioredoxin 2'-oxidoreductase | thioredoxin + GDP(2-) <=> thioredoxin disulfide + H2O + dGDP | intracellular | 1.17.4.1 | C730_01845 or C730_03510 | -
ATP:dGMP phosphotransferase | dGDP + ADP <=> ATP + dGMP(2-) | intracellular | 2.7.4.12, 2.7.4.8 | C730_01625 | -
2'-Deoxyguanosine 5'-monophosphate phosphohydrolase | H2O + dGMP(2-) <=> 2'-deoxyguanosine + phosphate | intracellular | 3.1.3.2, 3.1.3.31, 3.1.3.5, 3.1.3.6, 3.6.1.11 | C730_04790 | -
Deoxyguanosine:orthophosphate ribosyltransferase | guanine + 2-deoxy-alpha-D-ribose 1-phosphate(2-) <=> 2'-deoxyguanosine + phosphate | intracellular | 2.4.2.1, 2.4.2.4 | C730_06095 | -
ATP:deoxyguanosine 5'-phosphotransferase | H(+) + dGMP(2-) + ADP <=> ATP + 2'-deoxyguanosine | intracellular | 2.7.1.113, 2.7.1.74 | C730_04790 | -
ATP:dGDP phosphotransferase | H(+) + ATP + dGDP <=> dGTP(3-) + ADP | intracellular | 2.7.4.6 | C730_00985 | -
Deoxyguanosine 5'-triphosphate:DNA deoxynucleotidyltransferase (DNA-directed) | diphosphate(3-) + DNA <=> dGTP(3-) + DNA | intracellular | 2.7.7.7 | C730_02570 or C730_03700 or C730_05290 or C730_06365 or C730_06455 or C730_07170 or C730_07565 or C730_07615 | -
dGTP:pyruvate 2-O-phosphotransferase | pyruvate + dGTP(3-) <=> H(+) + dGDP + phosphoenolpyruvate | intracellular | 2.7.1.40 | C730_00985 | -
ATP:pyruvate 2-O-phosphotransferase | pyruvate + ATP <=> H(+) + ADP + phosphoenolpyruvate | intracellular | 2.7.1.40 | C730_00985 or C730_00595 | -
GTP:pyruvate 2-O-phosphotransferase | H(+) + pyruvate + GTP <=> H(+) + GDP(2-) + phosphoenolpyruvate | intracellular | 2.7.1.40 | C730_00985 | -
IMP:L-aspartate ligase (GDP-forming) | H(+) + IMP(2-) + L-aspartate(1-) + GTP <=> 2 H(+) + GDP(2-) + N(6)-(1,2-dicarboxylatoethyl)-AMP(4-) + phosphate | intracellular | 6.3.4.4 | C730_01290 | -
N6-(1,2-dicarboxyethyl)AMP AMP-lyase (fumarate-forming) | AMP + fumarate(2-) <=> N(6)-(1,2-dicarboxylatoethyl)-AMP(4-) | intracellular | 4.3.2.2 | C730_05735 | -
ATP:GMP phosphotransferase | H(+) + GMP(3-) + ATP <=> GDP(2-) + ADP | intracellular | 2.7.4.8 | C730_01625 | -
ATP:GDP phosphotransferase | H(+) + GTP + ADP <=> ATP + GDP(2-) | intracellular | 2.7.4.6, 2.7.4.8 | C730_00985 | -
AMP:diphosphate phospho-D-ribosyltransferase | adenine + 5-phosphoribosyl diphosphate <=> diphosphate(3-) + AMP | intracellular | 2.4.2.7, 2.4.2.8 | C730_02955 | -
Xanthosine-5'-phosphate:ammonia ligase (AMP-forming) | 2 H(+) + diphosphate(3-) + GMP(3-) + AMP <=> NH4(+) + 5'-xanthylate(2-) + ATP | intracellular | 6.3.4.1, 6.3.5.2 | C730_02085 | -
inosine-5'-phosphate:NADP+ oxidoreductase (aminating) | 2 H(+) + GMP(3-) + NADPH <=> IMP(2-) + NH4(+) + NADP(+) | intracellular | 1.6.6.8, 1.7.1.7 | C730_04385 | -
Inosine 5'-monophosphate phosphohydrolase | inosine + phosphate <=> IMP(2-) + H2O | intracellular | 3.1.3.1, 3.1.3.31, 3.1.3.5 | C730_04790 | -
IMP:NAD+ oxidoreductase | H(+) + NADH(2-) + 5'-xanthylate(2-) <=> IMP(2-) + H2O + NAD(+) | intracellular | 1.1.1.205 | C730_04260 | -
Urea amidohydrolase | 2 H(+) + urea + H2O <=> CO(2) + 2 NH4(+) | intracellular | 3.5.1.5 | C730_00350 or C730_00355 | -
Xanthosine-5'-phosphate:L-glutamine amido-ligase (AMP-forming) | H2O + 5'-xanthylate(2-) + ATP + L-glutamine zwitterion <=> 2 H(+) + diphosphate(3-) + GMP(3-) + AMP + L-glutamate | intracellular | 6.3.4.1, 6.3.5.2 | C730_02085 | -
Guanosine 5'-monophosphate phosphohydrolase | guanosine + phosphate <=> GMP(3-) + H2O | intracellular | 3.1.3.1, 3.1.3.2, 3.1.3.25, 3.1.3.31, 3.1.3.5, 3.1.3.6, 3.6.1.11 | C730_04790 | -
GMP:diphosphate 5-phospho-alpha-D-ribosyltransferase | guanine + 5-phosphoribosyl diphosphate <=> diphosphate(3-) + GMP(3-) | intracellular | 2.4.2.22, 2.4.2.7, 2.4.2.8 | C730_03785 or C730_02955 | -
XMP:pyrophosphate phosphoribosyltransferase | 9H-xanthine + 5-phosphoribosyl diphosphate <=> diphosphate(3-) + 5'-xanthylate(2-) | intracellular | 2.4.2.22, 2.4.2.8 | C730_03785 | -
Xanthosine 5'-phosphate phosphohydrolase | H2O + 5'-xanthylate(2-) <=> xanthosine + phosphate | intracellular | 3.1.3.5 | C730_04790 | -
Xanthosine:orthophosphate ribosyltransferase | 9H-xanthine + alpha-D-ribose 1-phosphate(2-) <=> xanthosine + phosphate | intracellular | 2.4.2.-, 2.4.2.1 | C730_06095 | -
ATP:ADP phosphatransferase | ATP + ADP <=> ATP + ADP | intracellular | 2.4.2.12, 2.7.4.6, 3.6.4.10 | C730_00985 | -
ATP:AMP phosphotransferase | AMP + ATP <=> 2 ADP | intracellular | 2.7.4.3 | C730_03200 | -
Deoxyinosine:orthophosphate ribosyltransferase | hypoxanthine + 2-deoxy-alpha-D-ribose 1-phosphate(2-) <=> phosphate + 2'-deoxyinosine | intracellular | 2.4.2.1, 2.4.2.4 | C730_06095 | -
ATP:IDP phosphotransferase | H(+) + ATP + IDP <=> ITP(3-) + ADP | intracellular | 2.7.4.6 | C730_00985 | -
guanosine 3'-diphosphate 5'-triphosphate 5'-phosphohydrolase | 2 H(+) + guanosine 3',5'-bis(diphosphate) + phosphate <=> H(+) + guanosine 3'-diphosphate 5'-triphosphate + H2O | intracellular | 3.6.1.11, 3.6.1.40 | C730_01405 | -
ATP:GTP 3'-diphosphotransferase | H(+) + AMP + guanosine 3'-diphosphate 5'-triphosphate <=> ATP + GTP | intracellular | 2.7.6.5 | C730_03990 | -
2',3'-Cyclic GMP 3'-nucleotidohydrolase | H2O + 2',3'-cyclic GMP <=> H(+) + 3'-GMP | intracellular | 3.1.4.16 | C730_00510 | -
2',3'-Cyclic AMP 3'-nucleotidohydrolase | H2O + 2',3'-cyclic AMP <=> H(+) + 3'-AMP | intracellular | 3.1.4.16 | C730_00510 | -
ATP:dIDP phosphotransferase | dIDP + ATP <=> dITP + ADP | intracellular | 2.7.4.6 | C730_00985 | -
ATP:adenosine 5'-phosphotransferase | H(+) + AMP + ADP <=> adenosine + ATP | intracellular | 2.7.1.20, 2.7.1.74 | C730_04790 | -
Adenosine 5'-monophosphate phosphohydrolase | adenosine + phosphate <=> AMP + H2O | intracellular | 3.1.3.1, 3.1.3.2, 3.1.3.31, 3.1.3.5, 3.1.3.6, 3.6.1.11, 3.6.1.5, 3.6.1.9 | C730_04790 | -
Adenosine:phosphate alpha-D-ribosyltransferase | adenosine + phosphate <=> adenine + alpha-D-ribose 1-phosphate(2-) | intracellular | 2.4.2.1, 2.4.2.28 | C730_06095 | -
Adenosine ribohydrolase | H2O + adenosine <=> adenine + beta-D-ribose | intracellular | 3.2.2.1, 3.2.2.7, 3.2.2.8 | C730_06095 | -
inosine:phosphate alpha-D-ribosyltransferase | hypoxanthine + alpha-D-ribose 1-phosphate(2-) <=> inosine + phosphate | intracellular | 2.4.2.1, 2.4.2.15, 2.4.2.44 | C730_06095 | -
guanosine:phosphate alpha-D-ribosyltransferase | guanine + alpha-D-ribose 1-phosphate(2-) <=> guanosine + phosphate | intracellular | 2.4.2.1, 2.4.2.15 | C730_06095 | -